Organism: Rattus norvegicus
Category: Metabolic
Propagated by homology from PW017297

Summary
A triglyceride (TG, triacylglycerol, TAG, or triacylglyceride) is an ester derived from glycerol and three fatty acids. Triglycerides are the main constituents of body fat in humans and other animals, as well as vegetable fat. They are also present in the blood to enable the bidirectional transference of adipose fat and blood glucose from the liver, and are a major component of human skin oils (Wikipedia). De novo biosynthesis of triglycerides is also known as the phosphatidic acid pathway, and it is mainly associated with the liver and adipose tissue. All membrane-localized enzymes are coloured dark green in the image. First, dihydroxyacetone phosphate (or glycerone phosphate) from glycolysis is used by the cytosolic enzyme glycerol-3-phosphate dehydrogenase [NAD(+)] to synthesize sn-glycerol 3-phosphate. Second, the mitochondrial outer membrane enzyme glycerol-3-phosphate acyltransferase esterifies an acyl-group to the sn-1 position of sn-glycerol 3-phosphate to form 1-acyl-sn-glycerol 3-phosphate (lysophosphatidic acid or LPA). The next three steps are localized to the endoplasmic reticulum membrane. The enzyme 1-acyl-sn-glycerol-3-phosphate acyltransferase converts LPA into phosphatidic acid (1,2-diacyl-sn-glycerol 3-phosphate) by esterifying an acyl-group to the sn-2 position of the glycerol backbone. Next, magnesium-dependent phosphatidate phosphatase catalyzes the conversion of phosphatidic acid into diacylglycerol. Last, the enzyme diacylglycerol O-acyltransferase synthesizes triacylglycerol from diacylglycerol and a fatty acyl-CoA.

Proteins
Glycerol-3-phosphate dehydrogenase [NAD(+)] (Gpd1l, D3ZAP9); Glycerol-3-phosphate acyltransferase 2, mitochondrial (Gpat2, D3ZI76); 1-acylglycerol-3-phosphate O-acyltransferase 1; Lipin 2; Diacylglycerol O-acyltransferase 1 (Dgat1, Q9ERM3)

Metabolites
Coenzyme A; DG(14:0/16:1(9Z)/0:0); Dihydroxyacetone phosphate; Glycerol 3-phosphate; Hydrogen Ion; LPA(14:0/0:0); Meadoyl-CoA; NAD; NADH; PA(14:0/16:1(9Z)); Palmitoleyl-CoA; Phosphate; TG(14:0/16:1(9Z)/20:3(5Z,8Z,11Z)); Tetradecanoyl-CoA; Water

Reactions and transport
1. NADH + Dihydroxyacetone phosphate + Hydrogen Ion => NAD + Glycerol 3-phosphate; catalysed by Glycerol-3-phosphate dehydrogenase [NAD(+)], cytoplasmic (Gpd1l)
2. Tetradecanoyl-CoA + Glycerol 3-phosphate => Coenzyme A + LPA(14:0/0:0); catalysed by Glycerol-3-phosphate acyltransferase 2, mitochondrial (Gpat2)
3. Transport: LPA(14:0/0:0) [Mitochondrial Outer Membrane] => LPA(14:0/0:0) [Endoplasmic Reticulum Membrane]
4. LPA(14:0/0:0) + Palmitoleyl-CoA => Coenzyme A + PA(14:0/16:1(9Z)); catalysed by 1-acylglycerol-3-phosphate O-acyltransferase 1
5. Water + PA(14:0/16:1(9Z)) => DG(14:0/16:1(9Z)/0:0) + Phosphate; catalysed by Lipin 2
6. Meadoyl-CoA + DG(14:0/16:1(9Z)/0:0) => Coenzyme A + TG(14:0/16:1(9Z)/20:3(5Z,8Z,11Z)); catalysed by Diacylglycerol O-acyltransferase (Dgat1)

Linked pathways
Glycolysis via Dihydroxyacetone phosphate

Pathway: De Novo Triacylglycerol Biosynthesis TG(14:0/16:1(9Z)/20:3(5Z,8Z,11Z)) (SMP0088036, PW089055)